Lreu_draft_3_refined (Lactobacillus_reuteri_MM41A_GEM): genome-scale metabolic model of Limosilactobacillus reuteri

The model has 942 reactions, 874 metabolites and 871 genes. Metabolites by compartment: cytosol 715, extracellular space 98, default 61.
The model file names no subsystems; reactions are grouped by the subsystem or pathway that their identifiers have in BiGG, VMH, KEGG or MetaCyc, so a group may be only a fragment of its pathway.

Subsystems (reactions, genes):
- Exchange and demand reactions: 105, 0
- Cofactor and Prosthetic Group Biosynthesis: 98, 100
- Transport: 96, 179
- Reactions with no subsystem: 93, 98
- Cell Envelope Biosynthesis: 81, 34
- Nucleotide Salvage Pathway: 76, 66
- Alternate Carbon Metabolism: 48, 82
- Transport, extracellular: 38, 15
- Glycerophospholipid metabolism: 25, 11
- Membrane Lipid Metabolism: 24, 23
- Purine and Pyrimidine Biosynthesis: 24, 35
- tRNA charging: 17, 22
- Tyrosine, Tryptophan, and Phenylalanine Metabolism: 16, 23
- Methionine Metabolism: 15, 18
- Glycolysis / Gluconeogenesis: 15, 40
- Threonine and Lysine Metabolism: 14, 23
- Arginine and proline metabolism: 13, 18
- Amino Acid Metabolism: 11, 7
- Folate Metabolism: 10, 13
- Pentose phosphate pathway: 8, 15
- Oxidative Phosphorylation: 8, 13
- Alanine and Aspartate Metabolism: 7, 12
- Pyruvate metabolism: 6, 17
- Glycine and Serine Metabolism: 6, 11
- Nitrogen metabolism: 5, 9
- Peptidoglycan Metabolism: 5, 4
- Purine metabolism: 4, 7
- Sterol Biosynthesis: 4, 4
- Metabolite Repair: 4, 2
- Riboflavin metabolism: 3, 5
- Nucleotides and nucleic acids: 3, 4
- Nucleotide Metabolism: 3, 4
- Citric Acid Cycle: 3, 7
- Methylglyoxal Metabolism: 3, 6
- Cysteine Metabolism: 3, 7
- Pyrimidine metabolism: 3, 2
- Anaplerotic Reactions: 3, 5
- Valine, leucine and isoleucine degradation: 3, 4
- Valine, leucine, and isoleucine metabolism: 2, 7
- Carbohydrate Metabolism: 2, 3
- Butanoate metabolism: 2, 1
- Thiamine metabolism: 2, 4
- Membrane bioenergetics: 2, 7
- Amino acids and related molecules: 2, 2
- Galactose metabolism: 2, 2
- Lipopolysaccharide Biosynthesis / Recycling: 2, 2
- Glutamate metabolism: 2, 3
- Carbohydrates and related molecules: 2, 3
- Transport of unknown mechanism: 1, 0
- IMP Biosynthesis: 1, 3
- ATP-driven transport: 1, 3
- Biomass and maintenance functions: 1, 2
- Transport, Inner Membrane: 1, 16
- Benzoate degradation: 1, 2
- Folate biosynthesis: 1, 1
- Other function: 1, 1
- Putative Transporters: 1, 1
- Glyoxylate Metabolism: 1, 1
- Cholesterol metabolism: 1, 1
- Starch and sucrose metabolism: 1, 5
- Nicotinate and nicotinamide metabolism: 1, 2
- TCA cycle: 1, 1
- Vitamins and Cofactor Biosynthesis: 1, 1
- Histidine metabolism: 1, 3
- Fructose and mannose metabolism: 1, 1
- PEP-dependent transporter: 1, 8
- Tryptophan metabolism: 1, 3

Biomass reaction Biomass equation LLA specific: 0.0064 Polysaccharide units Lactis specific + 0.00074 DNA composition lactis specific + 0.00015 Lipoteichoic acid n16 with 0 38 ala and 062 gal + 0.119 Peptidoglycan + 0.004201 Protein for biomass lactis specific v3 + 0.00329 RNA biosynthesis lactis + 39.4 ATP + 0.000138 Cardiolipin lactis specific + 0.0002 Coenzyme A + 9.6e-05 Diglucosyl 1 2 diacylglycerol + 39.4 H2O + 1.3e-05 1 lysyl phosphatidyl glycerol lactis specific + 1.3e-05 Monoglucosyl 1 2 diacylglycerol + 0.002 Nicotinamide adenine dinucleotide + 6.1e-05 Phospatidylglycerol Lactis specific + 1e-05 5,6,7,8-Tetrahydrofolate + 1e-05 Thiamine diphosphate + 0.0002 Undecaprenyl diphosphate => 39.4 ADP + 39.4 H+ + 39.4 Phosphate

Biomass reaction Biomass equation LLA specific: 0.0064 Polysaccharide units Lactis specific + 0.00074 DNA composition lactis specific + 0.00015 Lipoteichoic acid n16 with 0 38 ala and 062 gal + 0.119 Peptidoglycan + 0.004201 Protein for biomass lactis specific v3 + 0.00329 RNA biosynthesis lactis + 0.000138 Cardiolipin lactis specific + 0.0002 Coenzyme A + 9.6e-05 Diglucosyl 1 2 diacylglycerol + H2O + 1.3e-05 1 lysyl phosphatidyl glycerol lactis specific + 1.3e-05 Monoglucosyl 1 2 diacylglycerol + 0.002 Nicotinamide adenine dinucleotide + 6.1e-05 Phospatidylglycerol Lactis specific + 1e-05 5,6,7,8-Tetrahydrofolate + 1e-05 Thiamine diphosphate + 0.0002 Undecaprenyl diphosphate =>